L_vaginalis (behzadk/ParaGEM): Purine and Pyrimidine Biosynthesis
Organism: an organism or community that the file does not name
19 reactions and 18 genes.
The model file names no subsystems; reactions are grouped by the subsystem or pathway that their identifiers have in BiGG, VMH, KEGG or MetaCyc, so a group may be only a fragment of its pathway.

1. Aspartate carbamoyltransferase, EC 2.1.3.2
   L-Aspartate + Carbamoyl phosphate -> N-Carbamoyl-L-aspartate + H+ + Phosphate  (cytosol)
   Genes: EEJ39710_1

2. Dihydroorotase, EC 3.5.2.3
   (S)-Dihydroorotate + H2O <-> N-Carbamoyl-L-aspartate + H+  (cytosol)
   Genes: EEJ39711_1

3. CTP synthase (glutamine), EC 6.3.4.2
   ATP + L-Glutamine + H2O + UTP -> ADP + CTP + L-Glutamate + 2 H+ + Phosphate  (cytosol)
   Genes: EEJ41499_1

4. Dihydoorotic acid dehydrogenase  irreversible, EC 1.3.99.11
   (S)-Dihydroorotate + O2 -> Hydrogen peroxide + Orotate  (cytosol)

5. Orotate phosphoribosyltransferase, EC 2.4.2.10
   Orotidine 5'-phosphate + Diphosphate <-> Orotate + 5-Phospho-alpha-D-ribose 1-diphosphate  (cytosol)
   Genes: EEJ40531_1

6. Glutamine phosphoribosyldiphosphate amidotransferase, EC 2.4.2.14
   L-Glutamine + H2O + 5-Phospho-alpha-D-ribose 1-diphosphate -> L-Glutamate + Diphosphate + 5-Phospho-beta-D-ribosylamine  (cytosol)
   Genes: EEJ40633_1

7. Phosphoribosylglycinamide synthase, EC 6.3.4.13
   ATP + Glycine + 5-Phospho-beta-D-ribosylamine <-> ADP + N1-(5-Phospho-D-ribosyl)glycinamide + H+ + Phosphate  (cytosol)
   Genes: EEJ40629_1

8. Phosphoribosylglycinamide formyltransferase, EC 2.1.2.2
   10-Formyltetrahydrofolate + N1-(5-Phospho-D-ribosyl)glycinamide <-> N2-Formyl-N1-(5-phospho-D-ribosyl)glycinamide + H+ + 5,6,7,8-Tetrahydrofolate  (cytosol)
   Genes: EEJ40631_1

9. Phosphoribosylaminoimidazolecarboxamide formyltransferase, EC 2.1.2.3
   10-Formyltetrahydrofolate + 5-Amino-1-(5-Phospho-D-ribosyl)imidazole-4-carboxamide <-> 5-Formamido-1-(5-phospho-D-ribosyl)imidazole-4-carboxamide + 5,6,7,8-Tetrahydrofolate  (cytosol)
   Genes: EEJ40630_1

10. Orotidine-5'-phosphate decarboxylase, EC 4.1.1.23
   H+ + Orotidine 5'-phosphate -> CO2 + UMP  (cytosol)
   Genes: EEJ40573_1

11. Phosphoribosylaminoimidazolesuccinocarboxamide synthase, EC 6.3.2.6
   5-amino-1-(5-phospho-D-ribosyl)imidazole-4-carboxylate + L-Aspartate + ATP -> (S)-2-[5-Amino-1-(5-phospho-D-ribosyl)imidazole-4-carboxamido]succinate + ADP + H+ + Phosphate  (cytosol)
   Genes: EEJ40637_1

12. Adenylosuccinate lyase, EC 4.3.2.2
   (S)-2-[5-Amino-1-(5-phospho-D-ribosyl)imidazole-4-carboxamido]succinate <-> 5-Amino-1-(5-Phospho-D-ribosyl)imidazole-4-carboxamide + Fumarate  (cytosol)
   Genes: EEJ39995_1

13. Adenylsuccinate lyase, EC 4.3.2.2
   N6-(1,2-Dicarboxyethyl)-AMP <-> AMP + Fumarate  (cytosol)
   Genes: EEJ39995_1

14. Adenylosuccinate synthase, EC 6.3.4.4
   L-Aspartate + GTP + IMP -> N6-(1,2-Dicarboxyethyl)-AMP + GDP + 2 H+ + Phosphate  (cytosol)
   Genes: EEJ40576_1

15. Guanylate kinase  GMPdATP, EC 2.7.4.8
   DATP + GMP <-> DADP + GDP  (cytosol)
   Genes: EEJ39832_1

16. GMP reductase, EC 1.7.1.7
   GMP + 2 H+ + NADPH -> IMP + NADP+ + Ammonium  (cytosol)
   Genes: EEJ40577_1

17. IMP dehydrogenase, EC 1.1.1.205
   H2O + IMP + NAD+ -> H+ + NADH + Xanthosine 5'-phosphate  (cytosol)
   Genes: EEJ40537_1

18. GMP synthase, EC 6.3.5.2
   ATP + Ammonium + Xanthosine 5'-phosphate -> AMP + GMP + 2 H+ + Diphosphate  (cytosol)
   Genes: EEJ40055_1

19. GMP synthase, EC 6.3.5.2
   ATP + L-Glutamine + H2O + Xanthosine 5'-phosphate -> AMP + L-Glutamate + GMP + 2 H+ + Diphosphate  (cytosol)
   Genes: EEJ40055_1 or EEJ40269_1 or EEJ41329_1

Genes: EEJ39995_1, EEJ40576_1, EEJ40630_1, EEJ39710_1, EEJ41499_1, EEJ39711_1, EEJ40631_1, EEJ39832_1, EEJ40633_1, EEJ40577_1, EEJ40055_1, EEJ40269_1, EEJ41329_1, EEJ40537_1, EEJ40573_1, EEJ40531_1, EEJ40629_1, EEJ40637_1